model_modified (SysBioChalmers/EnzymeConstrained_humanModels): Fatty acid elongation (odd-chain)
Organism: Homo sapiens
12 reactions and 15 genes.

reaction | equation | compartment | EC | gene rule | PMID
Very-Long-Chain 3-Oxoacyl Coenzyme A Synthase | heptadecanoyl-CoA + malonyl-CoA => 3-oxononadecanoyl-CoA + CO2 + CoA | cytosol | 2.3.1.199 | ELOVL5 or ELOVL1 or ELOVL4 or ELOVL3 or ELOVL7 or ELOVL6 or ELOVL2 | -
Very-Long-Chain 3-Oxoacyl Coenzyme A Reductase | 3-oxononadecanoyl-CoA + H+ + NADPH => 3-hydroxynonadecanoyl-CoA + NADP+ | cytosol | 1.1.1.330 | HSD17B12 | -
Very-Long-Chain (3R)-3-Hydroxyacyl Coenzyme A Dehydratase | 3-hydroxynonadecanoyl-CoA => (2E)-nonadecenoyl-CoA + H2O | cytosol | 4.2.1.134 | HACD3 or HIGD2A or HACD1 or HACD4 or HACD2 | -
Very-Long-Chain Enoyl Coenzyme A Reductase | (2E)-nonadecenoyl-CoA + H+ + NADPH => NADP+ + nonadecanoyl-CoA | cytosol | 1.3.1.93 | TECR or TECRL | -
Very-Long-Chain 3-Oxoacyl Coenzyme A Synthase | malonyl-CoA + nonadecanoyl-CoA => 3-oxoheneicosanoyl-CoA + CO2 + CoA | cytosol | 2.3.1.199 | ELOVL5 or ELOVL1 or ELOVL4 or ELOVL3 or ELOVL7 or ELOVL6 or ELOVL2 | -
Very-Long-Chain 3-Oxoacyl Coenzyme A Reductase | 3-oxoheneicosanoyl-CoA + H+ + NADPH => 3-hydroxyheneicosanoyl-CoA + NADP+ | cytosol | 1.1.1.330 | HSD17B12 | -
Very-Long-Chain (3R)-3-Hydroxyacyl Coenzyme A Dehydratase | 3-hydroxyheneicosanoyl-CoA => (2E)-heneicosenoyl-CoA + H2O | cytosol | 4.2.1.134 | HACD3 or HIGD2A or HACD1 or HACD4 or HACD2 | -
Very-Long-Chain Enoyl Coenzyme A Reductase | (2E)-heneicosenoyl-CoA + H+ + NADPH => heneicosanoyl-CoA + NADP+ | cytosol | 1.3.1.93 | TECR or TECRL | -
Very-Long-Chain 3-Oxoacyl Coenzyme A Synthase | heneicosanoyl-CoA + malonyl-CoA => 3-oxotricosanoyl-CoA + CO2 + CoA | cytosol | 2.3.1.199 | ELOVL5 or ELOVL1 or ELOVL4 or ELOVL3 or ELOVL7 or ELOVL6 or ELOVL2 | -
Very-Long-Chain 3-Oxoacyl Coenzyme A Reductase | 3-oxotricosanoyl-CoA + H+ + NADPH => 3-hydroxytricosanoyl-CoA + NADP+ | cytosol | 1.1.1.330 | HSD17B12 | -
Very-Long-Chain (3R)-3-Hydroxyacyl Coenzyme A Dehydratase | 3-hydroxytricosanoyl-CoA => (2E)-tricosenoyl-CoA + H2O | cytosol | 4.2.1.134 | HACD3 or HIGD2A or HACD1 or HACD4 or HACD2 | -
Very-Long-Chain Enoyl Coenzyme A Reductase | (2E)-tricosenoyl-CoA + H+ + NADPH => NADP+ + tricosanoyl-CoA | cytosol | 1.3.1.93 | TECR | -

Genes: ELOVL5, ELOVL1, ELOVL4, ELOVL3, ELOVL7, ELOVL6, ELOVL2, HSD17B12, HACD3, HIGD2A, HACD1, HACD4, HACD2, TECR, TECRL